iAalg (maureencarey/paradigm): Glycine and Serine Metabolism
Organism: an organism or community that the file does not name
5 reactions.
The model file names no subsystems; reactions are grouped by the subsystem or pathway that their identifiers have in BiGG, VMH, KEGG or MetaCyc, so a group may be only a fragment of its pathway.

1. Phosphoglycerate dehydrogenase (PGCD), EC 1.1.1.95
   3-Phospho-D-glycerate + Nicotinamide adenine dinucleotide -> 3-Phosphohydroxypyruvate + H+ + Nicotinamide adenine dinucleotide - reduced  (cytoplasm)

2. Phosphoserine transaminase (PSERT), EC 2.6.1.52
   3-Phosphohydroxypyruvate + L-Glutamate -> 2-Oxoglutarate + O-Phospho-L-serine  (cytoplasm)

3. Phosphoserine phosphatase (L-serine) (PSP_L), EC 3.1.3.3
   H2O + O-Phospho-L-serine -> Phosphate + L-Serine  (cytoplasm)

4. Glycine hydroxymethyltransferase, reversible (GHMT2r), EC 2.1.2.1
   L-Serine + 5,6,7,8-Tetrahydrofolate -> Glycine + H2O + 5,10-Methylenetetrahydrofolate  (cytoplasm)

5. Glycine C-acetyltransferase (GLYAT), EC 2.3.1.37, 2.3.1.29
   Acetyl-CoA + Glycine -> L-2-Amino-3-oxobutanoate + Coenzyme A  (cytoplasm)